A KEGG organism pathway
Organism: Legionella pneumophila Lens (serogroup 1) (Prokaryotes > Bacteria > other Gammaproteobacteria > Legionella)
Projected from a reference pathway through KEGG orthologs, so not all of it need apply to this organism.

## Genes
  lpl2367: hypothetical protein [K08641; EC 3.4.13.22]
  lpl2508: hypothetical protein [K08641; EC 3.4.13.22]
  ddlA (lpl2535): D-alanine--D-alanine ligase A [K01921; EC 6.3.2.4]
  lpl0775: hypothetical protein [K01775; EC 5.1.1.1]
  murF (lpl2541): UDP-N-acetylmuramoyl-tripeptide--D-alanyl-D-alanine ligase [K01929; EC 6.3.2.10]
  mraY (lpl2540): Phospho-N-acetylmuramoyl-pentapeptide-transferase [K01000; EC 2.7.8.13]
  murG (lpl0841): UDP-N-acetylglucosamine-N-acetylmuramyl-(pentapeptide)pyrophosphoryl-undecaprenol N-acetylglucosamine transferase [K02563; EC 2.4.1.227]

This pathway is Vancomycin resistance - Legionella pneumophila Lens (serogroup 1).
KEGG pathway lpf01502
Class: Human Diseases > Drug resistance: antimicrobial

Vancomycin (VCM) is a glycopeptide antibiotic agent that inhibits the synthesis of peptidolgycan in the production of bacterial cell walls. It is active in most Gram-positive bacteria and acts by binding to the D-Ala-D-Ala C-terminus of pentapeptide, thus blocking the addition of subunits to the peptidoglycan backbone. The resistance to VCM was first described among enterococci in the late 1980s in Europe. Subsequently, vancomycin-resistant enteococci (VRE) have been observed in many countries. The genes encoding resistance are carried on plasmids that can tranfer themselves from cell to cell and on tranponsons that can jump from plamids to the chromosome. Up to now, at least six resistance operon types are characterized, namely VanA, VanB, VanC, VanD, VanE and VanG. The VanA and VanB operons are detected on plasmids or in the chromosome, whereas the rest are found in the chromosome. In addition, Streptomyces, which is non-pathogenic, non-glycopeptide-producing actinomycete, also shows high-level resistance to VCM. In Streptomyces, novel genes (vanK and vanJ) are characterized with no counterparts found in the resistance clusters of pathogenic bacteria. The expression of vancomycin resistance pathway is induced by the VanS-VanR two component system, and D-Ala-D-Lac or D-Ala-D-Ser dipsipeptides are formed in place of D-Ala-D-Ala dipeptide. Thus, VCM cannot bind to pentadepsipeptide[D-Lac] or pentadepsipeptide[D-Ser]. The D-Ala-D-Lac variation shows high levels of resistance to VCM, especially in VanA type, wheras the D-Ala-D-Ser variation shows low levels of resistance. The modified pepidoglycan can interact with cross-linking enzymes (PBPs), thus cell wall is successfully formed.
